Methionine Metabolism in Streptomyces coelicolor A3(2)
Subsystem of Sco (Streptomyces_coelicolor-GEM), a genome-scale metabolic model of Streptomyces coelicolor A3(2). It holds 24 reactions and 24 genes.

reaction | equation | compartment | EC | gene rule | PMID
O-acetylhomoserine (thiol)-lyase | Hydrogen sulfide + O-Acetyl-L-homoserine ⇌ H+ + Acetate + L-Homocysteine | cytoplasm | 4.2.99.9 | SCO1294 or SCO4958 | -
cystathionine gamma-synthase | L-Cysteine + O-Acetyl-L-homoserine ⇌ H+ + Acetate + L-Cystathionine | cytoplasm | 4.2.99.9 | SCO1294 or SCO4958 | -
cystathionine b-lyase | H2O + L-Cystathionine → Ammonium + Pyruvate + L-Homocysteine | cytoplasm | 4.4.1.8 | SCO0435 or SCO0731 | -
adenosylhomocysteinase | H2O + S-Adenosyl-L-homocysteine ⇌ Adenosine + L-Homocysteine | cytoplasm | 3.3.1.1 | SCO3023 | -
homocysteine S-methyltransferase | S-Adenosyl-L-methionine + L-Homocysteine → H+ + S-Adenosyl-L-homocysteine + L-Methionine | cytoplasm | 2.1.1.10 | SCO6137 | -
methionine adenosyltransferase | H2O + ATP + L-Methionine → Diphosphate + Phosphate + S-Adenosyl-L-methionine | cytoplasm | 2.5.1.6 | SCO1476 | -
methionine oxidation (spontaneous) | Hydrogen peroxide + L-Methionine → H2O + L-Methionine Sulfoxide | cytoplasm | - | - | -
L-methionine-S-oxide reductase | Reduced thioredoxin + L-Methionine Sulfoxide → H2O + L-Methionine + Oxidized thioredoxin | cytoplasm | 1.8.4.5 | (SCO4956 and SCO0885) or (SCO4956 and SCO3889) or (SCO4956 and SCO5419) or (SCO4956 and SCO5438) | -
methionine oxidation 2 (spontaneous) | Hydrogen peroxide + L-Methionine → H2O + L-methionine-R-sulfoxide | cytoplasm | - | - | -
L-methionine-R-sulfoxide reductase | Reduced thioredoxin + L-methionine-R-sulfoxide → H2O + L-Methionine + Oxidized thioredoxin | cytoplasm | 1.8.4.14 | (SCO6061 and SCO0885) or (SCO6061 and SCO3889) or (SCO6061 and SCO5419) or (SCO6061 and SCO5438) | -
2-keto-4-methylthiobutyrate transamination | 2-Oxoglutarate + L-Methionine ⇌ L-Glutamate + 4-(methylthio)-2-oxobutanoate | cytoplasm | 2.6.1.57 | SCO5136 | -
methionine synthase | 5-Methyltetrahydrofolate + L-Homocysteine → H+ + 5,6,7,8-Tetrahydrofolate + L-Methionine | cytoplasm | 2.1.1.13 | SCO1657 | -
5-methyltetrahydropteroyltriglutamate-homocysteine S-methyltransferase | L-Homocysteine + 5-Methyltetrahydropteroyltri-L-glutamate → L-Methionine + Tetrahydropteroyltri-L-glutamate | cytoplasm | 2.1.1.14 | SCO0985 | -
3-Mercaptopyruvate:cyanide sulfurtransferase | 3-mercaptopyruvate + sulfurous acid ⇌ Pyruvate + thiosulfate | cytoplasm | 2.8.1.2 | SCO4164 or SCO5854 | -
homoserine O-succinyltransferase | Succinyl-CoA + L-Homoserine → CoA + O-Succinyl-L-homoserine | cytoplasm | 2.3.1.46 | - | -
O-succinylhomoserine lyase (L-cysteine) | L-Cysteine + O-Succinyl-L-homoserine → H+ + Succinate + L-Cystathionine | cytoplasm | 4.2.99.9 | SCO1294 or SCO4958 | -
O-succinylhomoserine lyase (H2S) | Hydrogen sulfide + O-Succinyl-L-homoserine → H+ + Succinate + L-Homocysteine | cytoplasm | 4.2.99.9 | SCO1294 or SCO4958 | -
O-succinylhomoserine lyase (elimination) | H2O + O-Succinyl-L-homoserine → H+ + Ammonium + Succinate + 2-Oxobutanoate | cytoplasm | 4.2.99.9 | SCO1294 or SCO4958 | -
spermidine synthase | S-Adenosylmethioninamine + Putrescine → H+ + 5-Methylthioadenosine + Spermidine | cytoplasm | 2.5.1.16 | SCO3655 or SCO2455 | -
5'-methylthioadenosine phosphorylase | Phosphate + 5-Methylthioadenosine → Adenine + 5-Methylthio-5-deoxy-D-ribose 1-phosphate | cytoplasm | 2.4.2.28 | SCO3188 | -
5-methylthioribose-1-phosphate isomerase | 5-Methylthio-5-deoxy-D-ribose 1-phosphate ⇌ 5-Methylthio-5-deoxy-D-ribulose 1-phosphate | cytoplasm | 5.3.1.23 | SCO3014 | -
5-methylthioadenosine deaminase;S-methyl-5'-thioadenosine deaminase | H+ + H2O + 5-Methylthioadenosine → Ammonium + S-methyl-5'-thioinosine | cytoplasm | 3.5.4.31 | SCO1984 | -
spermine synthase | S-Adenosylmethioninamine + Spermidine → H+ + 5-Methylthioadenosine + Spermine | cytoplasm | 2.5.1.22 | SCO3655 or SCO2455 | -
1-Aminocyclopropane-1-carboxylate endolyase (deaminating) | H2O + 1-aminocyclopropane-1-carboxylate → Ammonium + 2-Oxobutanoate | cytoplasm | 3.5.99.7 | SCO5247 | -